Threonine and Lysine Metabolism in an organism or community that the file does not name
Subsystem of SRR9220375.asm1 (Gibbons-Lab/2021_microbiome_course_data), a genome-scale metabolic model of an organism or community that the file does not name. It holds 18 reactions and 45 genes.
The model file names no subsystems; reactions are grouped by the subsystem or pathway that their identifiers have in BiGG, VMH, KEGG or MetaCyc, so a group may be only a fragment of its pathway.

1. Aminopropanol dehydrogenase reversible, EC 1.1.1.75, 2.3.1.37
   Aminoacetone + H+ + NADH <-> 1-Aminopropan-2-ol + NAD+  (cytosol)
   Genes: k141_685_92

2. Aspartate kinase, EC 2.7.2.4
   L-Aspartate + ATP <-> 4-Phospho-L-aspartate + ADP  (cytosol)
   Genes: k141_1438_5 or k141_1531_35 or k141_685_85 or k141_925_124

3. Aspartate-semialdehyde dehydrogenase, EC 1.2.1.11
   L-Aspartate 4-semialdehyde + NADP+ + Phosphate <-> 4-Phospho-L-aspartate + H+ + NADPH  (cytosol)
   Genes: k141_1122_11 or k141_229_92

4. L-allo-threonine dehydrogenase, EC 1.1.1.381
   L-Allo-threonine + NADP+ <-> L-2-Amino-3-oxobutanoate + H+ + NADPH  (cytosol)
   Genes: k141_1206_36

5. Homoserine dehydrogenase (NADPH), EC 1.1.1.3
   L-Homoserine + NADP+ <-> L-Aspartate 4-semialdehyde + H+ + NADPH  (cytosol)
   Genes: k141_1531_35 or k141_685_85

6. Dihydrodipicolinate synthase
   L-Aspartate 4-semialdehyde + Pyruvate -> 2,3-Dihydrodipicolinate + 2 H2O + H+  (cytosol)
   Genes: k141_1592_258 or k141_550_221 or k141_938_1

7. Dihydrodipicolinate reductase (NADPH), EC 1.3.1.26
   2,3-Dihydrodipicolinate + H+ + NADPH -> NADP+ + 2,3,4,5-Tetrahydrodipicolinate  (cytosol)
   Genes: k141_1531_64 or k141_513_1

8. Tetrahydrodipicolinate succinylase, EC 2.3.1.117
   H2O + Succinyl-CoA + 2,3,4,5-Tetrahydrodipicolinate -> CoA + N-Succinyl-2-L-amino-6-oxoheptanedioate  (cytosol)
   Genes: k141_1320_151 or k141_1415_3 or k141_1531_208

9. Succinyldiaminopimelate transaminase, EC 2.6.1.17
   2-Oxoglutarate + N-Succinyl-LL-2,6-diaminoheptanedioate <-> L-Glutamate + N-Succinyl-2-L-amino-6-oxoheptanedioate  (cytosol)
   Genes: k141_1015_2 or k141_1206_250 or k141_1592_32 or k141_1592_328 or k141_209_2 or k141_229_161 or k141_550_138 or k141_598_4 or k141_695_315 or k141_854_3

10. Homoserine kinase, EC 2.7.1.39
   ATP + L-Homoserine -> ADP + H+ + O-Phospho-L-homoserine  (cytosol)
   Genes: k141_1531_36

11. Threonine synthase, EC 4.2.3.1
   H2O + O-Phospho-L-homoserine -> Phosphate + L-Threonine  (cytosol)
   Genes: k141_1531_37 or k141_320_6

12. Threonine aldolase, EC 4.1.2.48, 4.1.2.5
   L-Threonine -> Acetaldehyde + Glycine  (cytosol)
   Genes: k141_1592_73 or k141_550_281 or k141_815_4

13. Phospho-L-threonine phosphatase (periplasmic), EC 3.1.3
   H2O + L-Threonine O-3-phosphate -> Phosphate + L-Threonine  (periplasm)
   Genes: k141_1320_120 or k141_925_81

14. Succinyl-diaminopimelate desuccinylase, EC 3.5.1.18
   H2O + N-Succinyl-LL-2,6-diaminoheptanedioate -> LL-2,6-Diaminoheptanedioate + Succinate  (cytosol)
   Genes: k141_1076_3 or k141_550_213 or k141_695_97

15. Diaminopimelate epimerase, EC 5.1.1.7
   LL-2,6-Diaminoheptanedioate <-> Meso-2,6-Diaminoheptanedioate  (cytosol)
   Genes: k141_1015_3 or k141_1374_42

16. Diaminopimelate decarboxylase, EC 4.1.1.20
   Meso-2,6-Diaminoheptanedioate + H+ -> CO2 + L-Lysine  (cytosol)
   Genes: k141_1591_6 or k141_695_112

17. Lysine decarboxylase, EC 4.1.1.18
   H+ + L-Lysine -> 1,5-Diaminopentane + CO2  (cytosol)
   Genes: k141_1017_12 or k141_1531_228 or k141_1683_3 or k141_925_11

18. L-allo-Threonine Aldolase
   L-Allo-threonine -> Acetaldehyde + Glycine  (cytosol)
   Genes: k141_1592_73 or k141_550_281 or k141_815_4

Genes: k141_685_92, k141_1122_11, k141_229_92, k141_1438_5, k141_1531_35, k141_685_85, k141_925_124, k141_1206_36, k141_1591_6, k141_695_112, k141_1015_3, k141_1374_42, k141_1531_64, k141_513_1, k141_1592_258, k141_550_221, k141_938_1, k141_1531_36, k141_1017_12, k141_1531_228, k141_1683_3, k141_925_11, k141_1320_120, k141_925_81, k141_1076_3, k141_550_213, k141_695_97, k141_1015_2, k141_1206_250, k141_1592_32, k141_1592_328, k141_209_2, k141_229_161, k141_550_138, k141_598_4, k141_695_315, k141_854_3, k141_1320_151, k141_1415_3, k141_1531_208, k141_1592_73, k141_550_281, k141_815_4, k141_1531_37, k141_320_6